Cardiolipin Biosynthesis CL(8:0/i-17:0/i-17:0/a-21:0) (SMP0451227)

Organism: Homo sapiens
Category: Metabolite Pathway / Metabolic

Summary
Cardiolipin (CL) is an important component of the inner mitochondrial membrane where it constitutes about 20% of the total lipid composition. It is essential for the optimal function of numerous enzymes that are involved in mitochondrial energy metabolism (Wikipedia). Cardiolipin biosynthesis occurs mainly in the mitochondria, but there also exists an alternative synthesis route for CDP-diacylglycerol that takes place in the endoplasmic reticulum. This second route may supplement this pathway. All membrane-localized enzymes are coloured dark green in the image. First, dihydroxyacetone phosphate (or glycerone phosphate) from glycolysis is used by the cytosolic enzyme glycerol-3-phosphate dehydrogenase [NAD(+)] to synthesize sn-glycerol 3-phosphate. Second, the mitochondrial outer membrane enzyme glycerol-3-phosphate acyltransferase esterifies an acyl-group to the sn-1 position of sn-glycerol 3-phosphate to form 1-acyl-sn-glycerol 3-phosphate (lysophosphatidic acid or LPA). Third, the enzyme 1-acyl-sn-glycerol-3-phosphate acyltransferase converts LPA into phosphatidic acid (PA or 1,2-diacyl-sn-glycerol 3-phosphate) by esterifying an acyl-group to the sn-2 position of the glycerol backbone. PA is then transferred to the inner mitochondrial membrane to continue cardiolipin synthesis. Fourth, magnesium-dependent phosphatidate cytidylyltransferase catalyzes the conversion of PA into CDP-diacylglycerol. Fifth, CDP-diacylglycerol--glycerol-3-phosphate 3-phosphatidyltransferase synthesizes phosphatidylglycerophosphate (PGP). Sixth, phosphatidylglycerophosphatase and protein-tyrosine phosphatase dephosphorylates PGP to form phosphatidylglycerol (PG). Last, cardiolipin synthase catalyzes the synthesis of cardiolipin by transferring a phosphatidyl group from a second CDP-diacylglycerol to PG. It requires a divalent metal cation cofactor.

Proteins
Glycerol-3-phosphate dehydrogenase [NAD(+)], cytoplasmic (GPD1, P21695); 1-Acyl-sn-glycerol-3-phosphate acyltransferase epsilon (AGPAT5, Q9NUQ2); Phosphatidate cytidylyltransferase 2 (CDS2, O95674); CDP-diacylglycerol--glycerol-3-phosphate 3-phosphatidyltransferase, mitochondrial (PGS1, Q32NB8); Phosphatidylglycerophosphatase and protein-tyrosine phosphatase 1 (PTPMT1, Q8WUK0); Cardiolipin synthase (CRLS1, Q9UJA2); Glycerol-3-phosphate acyltransferase

Genes in the diagram
GPAM

Metabolites
CDP-DG(i-17:0/a-21:0); Coenzyme A; Cytidine monophosphate; Cytidine triphosphate; Dihydroxyacetone phosphate; Glycerol 3-phosphate; Hydrogen Ion; Isoheptadecanoyl-CoA; LysoPA(8:0/0:0); NAD; NADH; Octanoyl-CoA; PA(8:0/i-17:0); PG(16:0/16:0); Phosphate; Pyrophosphate; Water

Reactions among these elements
1. Dihydroxyacetone phosphate + NADH => Glycerol 3-phosphate + NAD; catalyst: Glycerol-3-phosphate dehydrogenase [NAD(+)], cytoplasmic (GPD1)
2. Octanoyl-CoA + Glycerol 3-phosphate => Coenzyme A + LysoPA(8:0/0:0); catalyst: Glycerol-3-phosphate acyltransferase (GPAM)
3. LysoPA(8:0/0:0) + Isoheptadecanoyl-CoA => Coenzyme A + PA(8:0/i-17:0); catalyst: 1-Acyl-sn-glycerol-3-phosphate acyltransferase epsilon

References
PMID 16678169, PMID 21173190, PMID 22409430, PMID 18238778, PMID 16460752, PMID 24549054, PMID 7772607, PMID 14702039, PMID 17974005